Arginine and proline metabolism in Caulobacter vibrioides CB15
Subsystem of No description (dengxiao01/model_contorl), a genome-scale metabolic model of Caulobacter vibrioides CB15. It holds 11 reactions and 14 genes.
The model file names no subsystems; reactions are grouped by the subsystem or pathway that their identifiers have in BiGG, VMH, KEGG or MetaCyc, so a group may be only a fragment of its pathway.

1. mnxr102137, EC 2.1.3.3, 2.1.3.6
   carbamoyl phosphate + L-ornithine <=> H(+) + L-citrulline + phosphate  (generic compartment 1)
   Genes: argF;CC_2242
   Rhea 19513, 19514; KEGG R01398; MetaNetX MNXR102137

2. mnxr138060, EC 6.3.4.5
   L-aspartate + ATP + L-citrulline <=> diphosphate + N-(L-Arginino)succinate + AMP  (generic compartment 1)
   Genes: argG;CC_0129
   Rhea 10932, 10933; KEGG R01954; MetaNetX MNXR138060

3. mnxr138059, EC 4.3.2.1
   H(+) + fumarate + L-arginine <=> N-(L-Arginino)succinate  (generic compartment 1)
   Genes: argH;CC_2211
   Rhea 24020, 24021; KEGG R01086; MetaNetX MNXR138059

4. mnxr104239, EC 2.6.1.69, 3.5.3.23
   N(2)-succinyl-L-ornithine + CO2 + 2 NH4(+) <=> N(2)-succinyl-L-arginine + 2 H(+) + 2 H2O  (generic compartment 1)
   Genes: astB1;CC_0583 or astB2;CC_1608
   Rhea 19533, 19534; KEGG R04189; MetaNetX MNXR104239

5. mnxr104368, EC 1.2.1.-, 1.2.1.71
   NADH + N-succinyl-L-glutamate + 2 H(+) <=> N-succinyl-L-glutamate 5-semialdehyde + NAD(+) + H2O  (generic compartment 1)
   Genes: astD1;CC_0582 or astD2;CC_1607
   Rhea 10812, 10813; KEGG R05049; MetaNetX MNXR104368

6. mnxr95530, EC 1.2.1.38
   N-acetyl-L-glutamate 5-semialdehyde + NADP(+) + phosphate <=> N-acetyl-L-glutamyl 5-phosphate + H(+) + NADPH  (generic compartment 1)
   Genes: argC;CC_1378
   Rhea 21588, 21589; KEGG R03443; MetaNetX MNXR95530

7. mnxr95256, EC 2.7.2.8
   N-acetyl-L-glutamyl 5-phosphate + ADP <=> ATP + N-acetyl-L-glutamate  (generic compartment 1)
   Genes: argB;CC_0283
   Rhea 14629, 14630; KEGG R02649; MetaNetX MNXR95256

8. mnxr190531, EC 2.3.1.1, 2.3.1.183, 6.3.4.16
   acetyl-CoA + L-glutamate <=> H(+) + CoA + N-acetyl-L-glutamate  (generic compartment 1)
   Genes: argJ;CC_3066
   Rhea 24292, 24293; KEGG R00259; MetaNetX MNXR190531

9. mnxr99896, EC 1.2.1.41
   L-glutamate 5-semialdehyde + NADP(+) + phosphate <=> L-glutamyl 5-phosphate + H(+) + NADPH  (generic compartment 1)
   Genes: proA;CC_3430
   Rhea 19541, 19542; KEGG R03313; MetaNetX MNXR99896

10. mnxr100277, EC 2.7.2.11
   L-glutamyl 5-phosphate + ADP <=> ATP + L-glutamate  (generic compartment 1)
   Genes: proB;CC_0314
   Rhea 14877, 14878; KEGG R00239; MetaNetX MNXR100277

11. mnxr96485, EC 6.3.4.16, 6.3.5.5
   carbamoyl phosphate + 2 H(+) + 2 ADP + L-glutamate + phosphate <=> L-glutamine + 2 ATP + hydrogencarbonate + H2O  (generic compartment 1)
   Genes: carA;CC_2834 or carB;CC_2900
   Rhea 18633, 18634; KEGG R00575; MetaNetX MNXR96485